Cardiolipin Biosynthesis CL(12:0/12:0/16:1(9Z)/22:1(11Z)) (SMP0005192, PW005990)

Organism: Saccharomyces cerevisiae
Category: Metabolite Pathway / Metabolic

Description
The biosynthesis of cardiolipin (CL) begins in the endoplasmic reticulum. Glycerone phosphate interacts with an NADPH resulting in the release of NADP and glycerol 3-phosphate. Glycerol 3-phosphate reacts with glycerol-3-phosphate O-acyltransferase resulting in the release of 1-acyl-sn-glycerol 3-phosphate (lysophosphatidic acid or LysoPA). The resulting compound reacts with an acyl-CoA via lysophosphatidate acyltransferase, resulting in the release of a phosphatidic acid (PA or 1,2-diacyl-sn-glycerol 3-phosphate). Phosphatidic acid is transported to the mitochondrial outer membrane. Once in, it gets transported into the mitochondrial inner membrane. The phosphatidic acid reacts with cytidine triphosphate through a phosphatidate cytidyltransferase resulting in the release of a CDP-diacylglycerol (CDP-DG). The resulting compound reacts with a glycerol 3-phosphate through a CDP-diacylglycerol-glycerol-3-phosphate 3-phosphatidyltransferase resulting in the release of cytidine monophosphate and phosphatidylglycerophosphate (PGP). PGP reacts with phosphatidylglycerophosphatase GEP4 resulting in the release of phosphatidylglycerol (PG). PG reacts with a CDP-DG through a cardiolipin synthase resulting in the release of CL and cytidine monophosphate. Cardiolipin remodelling begins with the removal of an acyl chain to form 1-monolysocardiolipin (1-MLCL) via the lipase Cld1p. This is followed by the enzyme Taz1p transferring an acyl chain from a phospholipid (e.g. phosphatidylcholine) to reform cardiolipin.

Reactions and transport
1. Hydrogen Ion + Glycerone phosphate + NADPH => NADP + Glycerol 3-phosphate
2. (2E)-Hexadecenoyl-CoA + Glycerol 3-phosphate => Coenzyme A + 1-palmitoylglycerol 3-phosphate; catalysed by Glycerol-3-phosphate O-acyltransferase (GPT2, SCT1)
3. Palmityl-CoA + 1-palmitoylglycerol 3-phosphate => Coenzyme A + PA(12:0/12:0); catalysed by oleoyl-CoA: lysophosphatidate acyltransferase (LOA1, ALE1, TGL4, SLC1, TGL5)
4. Transport: PA(12:0/12:0) [Endoplasmic Reticulum] => PA(12:0/12:0) [Mitochondrial Outer Membrane]; transporter: ERMES COMPLEX (MMM1, MDM12, MDM10, MDM34)
5. Transport: PA(12:0/12:0) [Mitochondrial Outer Membrane] => PA(12:0/12:0) [Inner Membrane]; transporter: Ups1/Mdm35p heterodimer (UPS1, MDM35)
6. Cytidine triphosphate + Hydrogen Ion + PA(12:0/12:0) => CDP-DG(12:0/12:0) + Pyrophosphate; catalysed by Phosphatidate cytidylyltransferase (CDS1, TAM41); EC 2.7.7.41
7. CDP-DG(12:0/12:0) + Glycerol 3-phosphate => Cytidine monophosphate + PGP(12:0/12:0) + Hydrogen Ion; catalysed by CDP-diacylglycerol--glycerol-3-phosphate 3-phosphatidyltransferase (PGS1); EC 2.7.8.5
8. Water + PGP(12:0/12:0) => PG(12:0/12:0) + Phosphate; catalysed by Phosphatidylglycerophosphatase GEP4, mitochondrial (GEP4); EC 3.1.3.27
9. PG(12:0/12:0) + CDP-DG(16:0/16:0) => Cytidine monophosphate + Hydrogen Ion + CL(12:0/12:0/16:1(9Z)/22:1(11Z)); catalysed by Cardiolipin synthase (CMP-forming) (CRD1); EC 2.7.8.41
10. CL(12:0/12:0/16:1(9Z)/22:1(11Z)) => CL(12:0/12:0/16:1(9Z)/22:1(11Z)) (the change is not specified)
11. CL(12:0/12:0/16:1(9Z)/22:1(11Z)) => 1-MLCL(0:0/12:0/12:0/16:1(9Z)); catalysed by lipase Cldp1 (CENPK1137D_3078)
12. 1-MLCL(0:0/12:0/12:0/16:1(9Z)) => 2-MLCL(12:0/12:0/16:1(9Z)/0:0)
13. 2-MLCL(12:0/12:0/16:1(9Z)/0:0) => 2-MLCL(12:0/12:0/16:1(9Z)/0:0) (the change is not specified)
14. 2-MLCL(12:0/12:0/16:1(9Z)/0:0) => CL(12:0/12:0/16:1(9Z)/22:1(11Z)); catalysed by transacylase Taz1p (CENPK1137D_1833)

Proteins
Glycerol-3-phosphate O-acyltransferase 2 (GPT2, P36148); Glycerol-3-phosphate O-acyltransferase 1 (SCT1, P32784); acyl-CoA:lyso-phospholipid acyltransferase (ALE1, Q08548); Probable 1-acyl-sn-glycerol-3-phosphate acyltransferase (SLC1, P33333); Lipase 4 (TGL4, P36165); Lysophosphatidic acid:oleoyl-CoA acyltransferase 1 (LOA1, Q06508); Lipase 5 (TGL5, Q12043); CDP-diacylglycerol--glycerol-3-phosphate 3-phosphatidyltransferase (PGS1, P25578); Phosphatidate cytidylyltransferase, mitochondrial (TAM41, P53230); Phosphatidylglycerophosphatase GEP4, mitochondrial (GEP4, P38812); Protein UPS1, mitochondrial (UPS1, Q05776); Mitochondrial distribution and morphology protein 34 (MDM34, P53083); Phosphatidate cytidylyltransferase (CDS1, P38221); Mitochondrial distribution and morphology protein 35 (MDM35, O60200); Maintenance of mitochondrial morphology protein 1 (MMM1, P41800); Mitochondrial distribution and morphology protein 10 (MDM10, P18409); Mitochondrial distribution and morphology protein 12 (MDM12, Q92328); Cardiolipin synthase (CMP-forming) (CRD1, Q07560); lipase Cldp1 (CENPK1137D_3078, N1P9W4); transacylase Taz1p (CENPK1137D_1833, N1NWI7)

Metabolites
(2E)-Hexadecenoyl-CoA; 1-MLCL(0:0/12:0/12:0/16:1(9Z)); 1-palmitoylglycerol 3-phosphate; 2-MLCL(12:0/12:0/16:1(9Z)/0:0); CDP-DG(12:0/12:0); CDP-DG(16:0/16:0); CL(12:0/12:0/16:1(9Z)/22:1(11Z)); Coenzyme A; Cytidine monophosphate; Cytidine triphosphate; Glycerol 3-phosphate; Glycerone phosphate; Hydrogen Ion; NADP; NADPH; PA(12:0/12:0); PG(12:0/12:0); PGP(12:0/12:0); Palmityl-CoA; Phosphate; Pyrophosphate; Water

References
PMID 8196651, PMID 7961476, PMID 15210723, PMID 7476212, PMID 8789261, PMID 9169874, PMID 11544256, PMID 8196765, PMID 24374639, PMID 7608137, PMID 1332308, PMID 8972579, PMID 8203164